One subsystem of 1122157.5 (emmamglass/ProbioticsAndWomensHealth), a genome-scale metabolic model of Laribacter hongkongensis DSM 14985: 30 reactions and 40 genes.
The model file names no subsystems; reactions are grouped by the subsystem or pathway that their identifiers have in BiGG, VMH, KEGG or MetaCyc, so a group may be only a fragment of its pathway.
Gene identifiers with a prefix, such as lhk:LHK_02548, appear to be sequence matches in KEGG and can belong to other species.

reaction | equation | compartment | EC | gene rule | PMID
Adenosylcobinamide-Phosphate Synthase | (R)-1-Aminopropan-2-yl phosphate + Adenosylcobyric acid + ATP <-> Adenosyl cobinamide phosphate + ADP + Phosphate + H+ | cytosol | 6.3.1.10 | lhk:LHK_02548 | -
rxn04413 | GTP + Adenosyl cobinamide <-> GDP + H+ + Adenosyl cobinamide phosphate | cytosol | 2.7.1.156 | lhk:LHK_03222 | -
Adenosyl cobinamide phosphate guanyltransferase | GTP + Adenosyl cobinamide phosphate <-> Adenosylcobinamide-GDP + PPi | cytosol | 2.7.7.62 | lhk:LHK_03222 | -
Cobs | alpha-Ribazole + Adenosylcobinamide-GDP <-> Calomide + H+ + GMP | cytosol | 2.7.8.26 | lhk:LHK_03216 | -
Atp:Cob(I)Alamin Co-Beta-Adenosyltransferase | Cbl + ATP <-> Calomide + Triphosphate | cytosol | 2.5.1.17 | lhk:LHK_01416 | -
ATP:cobinamide Cobeta-adenosyltransferase | Cobinamide + ATP <-> Triphosphate + Adenosyl cobinamide | cytosol | 2.5.1.17 | lhk:LHK_01416 | -
ATP:cob(I)yrinic acid-a,c-diamide Cobeta-adenosyltransferase | Cob(I)yrinate diamide + ATP <-> Adenosyl cobyrinate diamide + Triphosphate | cytosol | 2.5.1.17 | lhk:LHK_01416 | -
adenosylcobyric acid:(R)-1-aminopropan-2-ol ligase (ADP-forming) | 1-Aminopropan-2-ol + ATP + Adenosylcobyric acid <-> Adenosyl cobinamide + ADP + Phosphate + H+ | cytosol | 6.3.1.10 | lhk:LHK_02548 | -
Adenosyl cobinamide kinase | Adenosyl cobinamide + ATP <-> Adenosyl cobinamide phosphate + ADP + H+ | cytosol | 2.7.1.156 | lhk:LHK_03222 | -
Ferroxidase, Iron Ii:Oxygen Oxidoreductase | 4 Fe2+ + O2 + 4 H+ <-> 4 fe3 + 2 H2O | cytosol | 1.16.3.1 | lhk:LHK_01239 or msd:MYSTI_00116 or magq:MGMAQ_2172 or lhk:LHK_00714 | -
CobT | Dimethylbenzimidazole + Nicotinate ribonucleotide <-> Niacin + alpha-Ribazole 5'-phosphate + H+ | cytosol | 2.4.2.21 | lhk:LHK_03224 or bpsa:BBU_1201 or haxi:HAALTHF_42550n or bpl:BURPS1106A_1037 | -
alpha-ribazole 5-phosphate phosphatase | H2O + alpha-Ribazole 5'-phosphate -> alpha-Ribazole + Phosphate | cytosol | 3.1.3.73 | chro:CXB49_22255 or kre:GWK63_00375 | -
(S)-4-Amino-5-oxopentanoate 4,5-aminomutase | L-Glutamate1-semialdehyde <-> 5-Aminolevulinate | cytosol | 5.4.3.8 | nfa:NFA_14400 or lhk:LHK_00018 | -
5-Aminolevulinate hydro-lyase(adding 5-aminolevulinate and | 2 5-Aminolevulinate -> Porphobilinogen + 2 H2O + H+ | cytosol | 4.2.1.24 | lhk:LHK_02895 | -
(4-[2-carboxyethyl]-3-[carboxymethyl]pyrrol-2-yl)methyltransferase (hydrolysing) | H2O + 4 Porphobilinogen -> Hydroxymethylbilane + 4 NH3 | cytosol | 2.5.1.61, 4.3.1.8 | lhk:LHK_03136 | -
Hydroxymethylbilane hydro-lyase(cyclizing) | Hydroxymethylbilane <-> H2O + UroporphyrinogenIII | cytosol | 4.2.1.75 | lhk:LHK_00071 | -
Uroporphyrinogen Methyltransferase | 2 S-Adenosyl-L-methionine + UroporphyrinogenIII <-> 2 S-Adenosyl-homocysteine + Precorrin 2 + H+ | cytosol | 2.1.1.107 | lhk:LHK_00070 or lhk:LHK_01811 or lhk:LHK_02945 | -
S-Adenosyl-L-Methionine:Cobalt-Precorrin-5B (C1)-Methyltransferase | Cobalt-precorrin 5B + S-Adenosyl-L-methionine <-> Cobalt-precorrin 6 + S-Adenosyl-homocysteine + H+ | cytosol | 2.1.1.195 | fpa:FPR_29210 or fpr:FP2_02770 or pth:PTH_0951 | -
S-Adenosyl-L-methionine:uroporphyrin-III C-methyltransferase | NAD + Precorrin 2 <-> NADH + 2 H+ + Sirohydrochlorin | cytosol | 1.3.1.76 | lhk:LHK_02945 | -
Anaerobic Cobalt Chelatase | Co2+ + Sirohydrochlorin <-> Cobalt-precorrin 2 + 2 H+ | cytosol | 4.99.1.3 | lkm:EFP84_20260 or kal:KALB_1452 | -
Sirohydrochlorin Ferrochelatase | Sirohydrochlorin + Fe2+ <-> Siroheme + 2 H+ | cytosol | 4.99.1.4 | lhk:LHK_02945 | -
Uroporphyrinogen Iii Decarboxylase | 4 H+ + UroporphyrinogenIII -> 4 CO2 + CoproporphyrinogenIII | cytosol | 4.1.1.37 | lhk:LHK_02820 | -
Coproporphyrinogen-Iii:S-Adenosyl-L-Methionine Oxidoreductase(Decarboxylating) | CoproporphyrinogenIII + 2 S-Adenosyl-L-methionine <-> 2 L-Methionine + ProtoporphyrinogenIX + 2 5'-Deoxyadenosine + 2 CO2 | cytosol | 1.3.98.3, 1.3.99.22 | sted:SPTER_21780 or tim:GMBLW1_34430 or sti:Sthe_2394 or lhk:LHK_00351 | -
Protoporphyrinogen Oxidase (Ppox) | 3 O2 + 2 ProtoporphyrinogenIX <-> 6 H2O + 2 Protoporphyrin | cytosol | 1.3.3.4 | lhk:LHK_02383 or cvc:BKX93_21495 | -
FCLT | Protoporphyrin + Fe2+ <-> Heme + 2 H+ | cytosol | 4.99.1.1 | lhk:LHK_02404 | -
Heme O Biosynthesis | H2O + Heme + Farnesyldiphosphate <-> hemeO + PPi + H+ | cytosol | 2.5.1.- | lhk:LHK_00179 | -
Magnesium-protoporphyrin IX chelatase | Mg + H2O + ATP + Protoporphyrin <-> Mg-protoporphyrin IX + ADP + Phosphate + 3 H+ | cytosol | 6.6.1.1 | pfg:AB870_05610 or mka:MK0192 | -
Coproporphyrinogen Iii Oxidase | O2 + 2 H+ + CoproporphyrinogenIII -> 2 H2O + 2 CO2 + ProtoporphyrinogenIX | cytosol | 1.3.3.3 | lhk:LHK_00717 | -
Atp-Dependent Ferredoxin:Protochlorophyllide-A 7,8-Oxidoreductase | Protochlorophyllide + H2O + ATP + H+ <-> Chlorophyllide + ADP + Phosphate | cytosol | 1.18.-.-, 1.3.7.7 | proc:Ptc2401_02080 | -
RXN-10642 | UroporphyrinogenI + 4 H+ -> CoproporphyrinogenI + 4 CO2 | cytosol | 4.1.1.37 | lhk:LHK_02820 | -

Subsystem: Porphyrin and chlorophyll metabolism